Glyoxylate and dicarboxylate metabolism in an organism or community that the file does not name
Subsystem of S27_minglc_871_04-11-2021 (andreas-wagner-uzh/community-assembly-2022), a genome-scale metabolic model of an organism or community that the file does not name. It holds 11 reactions.
The model file names no subsystems; reactions are grouped by the subsystem or pathway that their identifiers have in BiGG, VMH, KEGG or MetaCyc, so a group may be only a fragment of its pathway.

reaction | equation | compartment | EC | gene rule | PMID
R03128: rxn02243 | Dihydroxyfumarate <-> Oxaloglycolate | cytosol | - | - | -
R06180: tartrate dehydrogenase | NAD + tartr-L <-> NADH + H+ + Oxaloglycolate | cytosol | - | - | -
R00934: rxn00682 | glx + Propionyl-CoA -> L-erythro-3-Methylmalyl-CoA | cytosol | - | - | -
R00466: Glyoxylate:oxygen oxidoreductase | H2O + O2 + glx -> H2O2 + oxa | cytosol | - | - | -
R00522: Oxalate carboxy-lyase | oxa -> CO2 + for | cytosol | - | - | -
R00519: Formate:NAD+ oxidoreductase | NAD + for -> NADH + CO2 + H+ | cytosol | - | - | -
R01390: rxn01012 | Dihydroxyfumarate -> CO2 + hpyr | cytosol | - | - | -
R00468: Glyoxylate:NADP+ oxidoreductase (CoA-oxalylating) | NADP + CoA + glx <-> NADPH + H+ + oxalcoa | cytosol | - | - | -
R02546: (R,R)-Tartrate epimerase | tartr-L <-> meso-Tartrate | cytosol | - | - | -
R03127: Dihydroxyfumarate carboxy-lyase | Dihydroxyfumarate -> CO2 + 2h3oppan | cytosol | - | - | -
R01781: Glycol:NAD+ oxidoreductase | NAD + 1,2-Ethanediol <-> NADH + H+ + gcald | cytosol | - | - | -